Cardiolipin Biosynthesis CL(a-13:0/i-14:0/i-17:0/i-15:0)[rac] (SMP0559949, PW592044)

Organism: Bos taurus
Category: Metabolite Pathway / Metabolic
Propagated by homology from SMP0389503

Reactions among these elements:
1. Dihydroxyacetone phosphate + NADH => Glycerol 3-phosphate + NAD; catalyst: Glycerol-3-phosphate dehydrogenase [NAD(+)], cytoplasmic (GPD1)
2. Anteisotridecanoyl-CoA + Glycerol 3-phosphate => Coenzyme A + LysoPA(a-13:0/0:0); catalyst: Glycerol-3-phosphate acyltransferase
3. LysoPA(a-13:0/0:0) + Isotetradecanoyl-CoA => PA(a-13:0/i-14:0) + Coenzyme A; catalyst: 1-Acyl-sn-glycerol-3-phosphate acyltransferase epsilon
4. Cytidine triphosphate + PA(a-13:0/i-14:0) => Pyrophosphate + CDP-DG(a-13:0/i-14:0); catalyst: Phosphatidate cytidylyltransferase 2
5. CDP-DG(a-13:0/i-14:0) + Glycerol 3-phosphate => PGP(a-13:0/i-14:0) + Cytidine monophosphate; catalyst: CDP-diacylglycerol--glycerol-3-phosphate 3-phosphatidyltransferase, mitochondrial

Proteins:
Glycerol-3-phosphate dehydrogenase [NAD(+)], cytoplasmic (GPD1, Q5EA88); Glycerol-3-phosphate dehydrogenase [NAD(+)], cytoplasmic (GPD1, Q2HJE6); Phosphatidate cytidylyltransferase 2 (CDS2, A0JNC1); CDP-diacylglycerol--glycerol-3-phosphate 3-phosphatidyltransferase, mitochondrial (PGS1, Q2KJ28); Glycerol-3-phosphate acyltransferase; 1-Acyl-sn-glycerol-3-phosphate acyltransferase epsilon; Phosphatidylglycerophosphatase and protein-tyrosine phosphatase 1; Cardiolipin synthase

Genes in the diagram:
GPAM, AGPAT4, PTPMT1, CRLS1

Metabolites:
Anteisotridecanoyl-CoA; CDP-DG(a-13:0/i-14:0); CDP-DG(i-17:0/i-15:0); Coenzyme A; Cytidine monophosphate; Cytidine triphosphate; Dihydroxyacetone phosphate; Glycerol 3-phosphate; Hydrogen Ion; Isotetradecanoyl-CoA; LysoPA(a-13:0/0:0); NAD; NADH; PA(a-13:0/i-14:0); PG(16:0/16:0); PGP(a-13:0/i-14:0); Phosphate; Pyrophosphate; Water

Description:
Cardiolipin (CL) is an important component of the inner mitochondrial membrane where it constitutes about 20% of the total lipid composition. It is essential for the optimal function of numerous enzymes that are involved in mitochondrial energy metabolism (Wikipedia). Cardiolipin biosynthesis occurs mainly in the mitochondria, but there also exists an alternative synthesis route for CDP-diacylglycerol that takes place in the endoplasmic reticulum. This second route may supplement this pathway. All membrane-localized enzymes are coloured dark green in the image. First, dihydroxyacetone phosphate (or glycerone phosphate) from glycolysis is used by the cytosolic enzyme glycerol-3-phosphate dehydrogenase [NAD(+)] to synthesize sn-glycerol 3-phosphate. Second, the mitochondrial outer membrane enzyme glycerol-3-phosphate acyltransferase esterifies an acyl-group to the sn-1 position of sn-glycerol 3-phosphate to form 1-acyl-sn-glycerol 3-phosphate (lysophosphatidic acid or LPA). Third, the enzyme 1-acyl-sn-glycerol-3-phosphate acyltransferase converts LPA into phosphatidic acid (PA or 1,2-diacyl-sn-glycerol 3-phosphate) by esterifying an acyl-group to the sn-2 position of the glycerol backbone. PA is then transferred to the inner mitochondrial membrane to continue cardiolipin synthesis. Fourth, magnesium-dependent phosphatidate cytidylyltransferase catalyzes the conversion of PA into CDP-diacylglycerol. Fifth, CDP-diacylglycerol--glycerol-3-phosphate 3-phosphatidyltransferase synthesizes phosphatidylglycerophosphate (PGP). Sixth, phosphatidylglycerophosphatase and protein-tyrosine phosphatase dephosphorylates PGP to form phosphatidylglycerol (PG). Last, cardiolipin synthase catalyzes the synthesis of cardiolipin by transferring a phosphatidyl group from a second CDP-diacylglycerol to PG. It requires a divalent metal cation cofactor.

References:
PMID 16305752, PMID 16276094, PMID 19393038